Lactobacillus fermentum strain DSM 20055 (Tjmoutinho/Lactobacillus): Fatty acid elongation
Organism: Limosilactobacillus fermentum
14 reactions and 4 genes.
The model file names no subsystems; reactions are grouped by the subsystem or pathway that their identifiers have in BiGG, VMH, KEGG or MetaCyc, so a group may be only a fragment of its pathway.

1. (S)-3-Hydroxyhexadecanoyl-CoA:NAD+ oxidoreductase, EC 1.1.1.211, 1.1.1.35
   NAD + (S)-3-Hydroxyhexadecanoyl-CoA <-> NADH + H+ + 3-Oxopalmitoyl-CoA  (cytosol)
   Genes: 1613__SBML_DOT(SBML_DOT__peg_._1123 or 1613__SBML_DOT(SBML_DOT__peg_._1123

2. myristoyl-CoA:acetylCoA C-myristoyltransferase, EC 2.3.1.155, 2.3.1.16
   Acetyl-CoA + Myristoyl-CoA <-> CoA + 3-Oxopalmitoyl-CoA  (cytosol)
   Genes: 1613__SBML_DOT(SBML_DOT__peg_._1132

3. Hexanoyl-CoA:acetyl-CoA C-acyltransferase, EC 2.3.1.16
   Acetyl-CoA + Hexanoyl-CoA <-> CoA + 3-Oxooctanoyl-CoA  (cytosol)
   Genes: 1613__SBML_DOT(SBML_DOT__peg_._1132

4. (S)-Hydroxyoctanoyl-CoA:NAD+ oxidoreductase, EC 1.1.1.211, 1.1.1.35
   NAD + (S)-Hydroxyoctanoyl-CoA <-> NADH + H+ + 3-Oxooctanoyl-CoA  (cytosol)
   Genes: 1613__SBML_DOT(SBML_DOT__peg_._1123 or 1613__SBML_DOT(SBML_DOT__peg_._1123

5. (S)-3-Hydroxytetradecanoyl-CoA:NAD+ oxidoreductase, EC 1.1.1.211, 1.1.1.35
   NAD + (S)-3-Hydroxytetradecanoyl-CoA <-> NADH + H+ + 3-Oxotetradecanoyl-CoA  (cytosol)
   Genes: 1613__SBML_DOT(SBML_DOT__peg_._1123 or 1613__SBML_DOT(SBML_DOT__peg_._1123

6. Lauroyl-CoA:acetyl-CoA C-acyltransferase, EC 2.3.1.16
   Acetyl-CoA + Lauroyl-CoA <-> CoA + 3-Oxotetradecanoyl-CoA  (cytosol)
   Genes: 1613__SBML_DOT(SBML_DOT__peg_._1132

7. (S)-Hydroxydecanoyl-CoA:NAD+ oxidoreductase, EC 1.1.1.211, 1.1.1.35
   NAD + (S)-Hydroxydecanoyl-CoA <-> NADH + H+ + 3-Oxodecanoyl-CoA  (cytosol)
   Genes: 1613__SBML_DOT(SBML_DOT__peg_._1123 or 1613__SBML_DOT(SBML_DOT__peg_._1123

8. Octanoyl-CoA:acetyl-CoA C-acyltransferase, EC 2.3.1.16
   Acetyl-CoA + Octanoyl-CoA <-> CoA + 3-Oxodecanoyl-CoA  (cytosol)
   Genes: 1613__SBML_DOT(SBML_DOT__peg_._1132

9. Decanoyl-CoA:acetyl-CoA C-acyltransferase, EC 2.3.1.16
   Acetyl-CoA + Decanoyl-CoA <-> CoA + 3-Oxododecanoyl-CoA  (cytosol)
   Genes: 1613__SBML_DOT(SBML_DOT__peg_._1132

10. (S)-3-Hydroxydodecanoyl-CoA:NAD+ oxidoreductase, EC 1.1.1.211, 1.1.1.35
   NAD + (S)-3-Hydroxydodecanoyl-CoA <-> NADH + H+ + 3-Oxododecanoyl-CoA  (cytosol)
   Genes: 1613__SBML_DOT(SBML_DOT__peg_._1123 or 1613__SBML_DOT(SBML_DOT__peg_._1123

11. (3S)-3-Hydroxyacyl-CoA:NAD+ oxidoreductase, EC 1.1.1.-, 1.1.1.211, 1.1.1.35
   NAD + (S)-3-Hydroxyacyl-CoA <-> NADH + H+ + 3-Oxoacyl-CoA  (cytosol)
   Genes: 1613__SBML_DOT(SBML_DOT__peg_._1123

12. (S)-Hydroxyhexanoyl-CoA:NAD+ oxidoreductase, EC 1.1.1.211, 1.1.1.35
   NAD + (S)-Hydroxyhexanoyl-CoA <-> NADH + H+ + 3-Oxohexanoyl-CoA  (cytosol)
   Genes: 1613__SBML_DOT(SBML_DOT__peg_._1123 or 1613__SBML_DOT(SBML_DOT__peg_._1123

13. butanoyl-CoA:acetyl-CoA C-butanoyltransferase, EC 2.3.1.16, 2.3.1.9
   Acetyl-CoA + Butyryl-CoA <-> CoA + 3-Oxohexanoyl-CoA  (cytosol)
   Genes: 1613__SBML_DOT(SBML_DOT__peg_._1132 or 1613__SBML_DOT(SBML_DOT__peg_._1132

14. Palmitoyl-CoA hydrolase, EC 3.1.2.2, 3.1.2.22
   H2O + Palmitoyl-CoA <-> CoA + H+ + Palmitate  (cytosol)
   Genes: 1613__SBML_DOT(SBML_DOT__peg_._880